One subsystem of Naive_SpecificModel_matlab (HelikarLab/COMO), a genome-scale metabolic model of Homo sapiens: 239 reactions and 12 genes (part 1 of 2).

- Ocosatetraenoylcarnitine [cytoplasm] => Ocosatetraenoylcarnitine [mitochondrion]. Transport into the mitochondria (carnitine), no gene assigned.
- Trans-Hexadec-2-Enoyl Carnitine [cytoplasm] => Trans-Hexadec-2-Enoyl Carnitine [mitochondrion]. C161 transport into the mitochondria, no gene assigned.
- L-Oleoylcarnitine [cytoplasm] => L-Oleoylcarnitine [mitochondrion]. C181 transport into the mitochondria, no gene assigned.
- Docosahexaenoylcarnitine [cytoplasm] => Docosahexaenoylcarnitine [mitochondrion]. C226 transport into the mitochondria, no gene assigned.
- 7Z,10Z,13Z,16Z,19Z-Docosapentaenoylcarnitine [cytoplasm] => 7Z,10Z,13Z,16Z,19Z-Docosapentaenoylcarnitine [mitochondrion]. Transport into the mitochondria (carnitine), no gene assigned.
- 4Z,7Z,10Z,13Z,16Z-Docosapentaenoylcarnitine [cytoplasm] => 4Z,7Z,10Z,13Z,16Z-Docosapentaenoylcarnitine [mitochondrion]. Transport into the mitochondria (carnitine), no gene assigned.
- 8Z,11Z,14Z-Eicosatrienoylcarnitine [cytoplasm] => 8Z,11Z,14Z-Eicosatrienoylcarnitine [mitochondrion]. Transport into the mitochondria (carnitine), no gene assigned.
- 2,6 Dimethylheptanoyl Carnitine [cytoplasm] <=> 2,6 Dimethylheptanoyl Carnitine [mitochondrion]. 2,6 dimethylheptanoyl crn transport, no gene assigned. dmhptcoa is 'special' because its biochemical fat isn't known NJ
- L-Carnitine [mitochondrion] + 2,6 Dimethylheptanoyl Carnitine [cytoplasm] <=> L-Carnitine [cytoplasm] + 2,6 Dimethylheptanoyl Carnitine [mitochondrion]. HMR 8418, no gene assigned.
- Butanoyl Coenzyme A [mitochondrion] + L-Carnitine [cytoplasm] => Butanoyl Coenzyme A [cytoplasm] + L-Carnitine [mitochondrion]. Facilitated diffusion, no gene assigned.
- Butanoyl Coenzyme A [cytoplasm] => Butanoyl Coenzyme A [mitochondrion]. HMR_0157, no gene assigned.
- L-Carnitine [mitochondrion] + Propanoyl Coenzyme A [cytoplasm] => L-Carnitine [cytoplasm] + Propanoyl Coenzyme A [mitochondrion]. Active transport, no gene assigned.
- L-Carnitine [mitochondrion] + 4,8-Dimethylnonanoyl Carnitine [cytoplasm] <=> L-Carnitine [cytoplasm] + 4,8-Dimethylnonanoyl Carnitine [mitochondrion]. HMR 3520, no gene assigned.
- L-Carnitine [cytoplasm] + Palmitoleoyl-Carnitine [mitochondrion] <=> L-Carnitine [mitochondrion] + Palmitoleoyl-Carnitine [cytoplasm]. r1001, no gene assigned.
- Malonyl-Carnitin [mitochondrion] + L-Carnitine [cytoplasm] <=> Malonyl-Carnitin [cytoplasm] + L-Carnitine [mitochondrion]. Facilitated Diffusion, no gene assigned.
- L-Carnitine [mitochondrion] + Hexadecenoate (N-C16:1) [cytoplasm] <=> L-Carnitine [cytoplasm] + Hexadecenoate (N-C16:1) [mitochondrion]. Transport of Hexadecenoate (N-C16:1) via Carnitine Antiport, Mitochondrial, no gene assigned. taken from adipocyte model
- C20:4 Carnitine [peroxisome] + L-Carnitine [cytoplasm] => C20:4 Carnitine [cytoplasm] + L-Carnitine [peroxisome]. Facilitated diffusion, no gene assigned.
- C20:4 Carnitine [cytoplasm] => C20:4 Carnitine [mitochondrion]. Arachidonic acid transport into the mitochondria, no gene assigned. TDV C20:4 transport
- Palmitoleoyl-Carnitine [cytoplasm] => Palmitoleoyl-Carnitine [mitochondrion]. C161 transport into the mitochondria, no gene assigned.
- 4,8-Dimethylnonanoyl Carnitine [cytoplasm] <=> 4,8-Dimethylnonanoyl Carnitine [mitochondrion]. 4,8 dimethylnonanoyl crn transport, no gene assigned.
- Propanoyl Coenzyme A [cytoplasm] <=> Propanoyl Coenzyme A [mitochondrion]. r1291, no gene assigned.
- 8Z,11Z,14Z,17Z-Eicosatetraenoylcarnitine [cytoplasm] => 8Z,11Z,14Z,17Z-Eicosatetraenoylcarnitine [mitochondrion]. Transport into the mitochondria (carnitine), no gene assigned.
- Elaidic carnitine [cytoplasm] => Elaidic carnitine [mitochondrion]. Transport into the mitochondria (carnitine), no gene assigned.
- Heptadecanoylcarnitine [cytoplasm] => Heptadecanoylcarnitine [mitochondrion]. Heptadecanoate transport into the mitochondria, no gene assigned.
- 6Z,9Z-Octadecadienoylcarnitine [cytoplasm] => 6Z,9Z-Octadecadienoylcarnitine [mitochondrion]. Transport into the mitochondria (carnitine), no gene assigned.
- Linoleyl Carnitine [cytoplasm] => Linoleyl Carnitine [mitochondrion]. Transport into the mitochondria (carnitine), no gene assigned.
- Alpha-Linolenyl Carnitine [cytoplasm] => Alpha-Linolenyl Carnitine [mitochondrion]. Transport into the mitochondria (carnitine), no gene assigned.
- Gamma-Linolenoylcarnitine [cytoplasm] => Gamma-Linolenoylcarnitine [mitochondrion]. Transport into the mitochondria (carnitine), no gene assigned.
- O-Propanoylcarnitine [cytoplasm] => O-Propanoylcarnitine [mitochondrion]. Transport into the mitochondria from cytosol (carnitine), no gene assigned.
- Pentadecanoylcarnitine [cytoplasm] => Pentadecanoylcarnitine [mitochondrion]. Pentadecanoate transport into the mitochondria, no gene assigned.
- 6Z,9Z,12Z,15Z-Octadecatetraenoylcarnitine [cytoplasm] => 6Z,9Z,12Z,15Z-Octadecatetraenoylcarnitine [mitochondrion]. Transport into the mitochondria (carnitine), no gene assigned.
- 9Z,12Z,15Z,18Z,21Z-Tetracosapentaenoylcarnitine [cytoplasm] => 9Z,12Z,15Z,18Z,21Z-Tetracosapentaenoylcarnitine [mitochondrion]. Transport into the mitochondria (carnitine), no gene assigned.
- 6Z,9Z,12Z,15Z,18Z-Tetracosapentaenoylcarnitine [cytoplasm] => 6Z,9Z,12Z,15Z,18Z-Tetracosapentaenoylcarnitine [mitochondrion]. Transport into the mitochondria (carnitine), no gene assigned.
- 9Z,12Z,15Z,18Z-Tetracosatetraenoylcarnitine [cytoplasm] => 9Z,12Z,15Z,18Z-Tetracosatetraenoylcarnitine [mitochondrion]. Transport into the mitochondria (carnitine), no gene assigned.
- 5Z,8Z,11Z,14Z,17Z-Eicosapentaenoylcarnitine [cytoplasm] => 5Z,8Z,11Z,14Z,17Z-Eicosapentaenoylcarnitine [mitochondrion]. Transport into the mitochondria (carnitine), no gene assigned.
- 10-Formyltetrahydrofolate-[Glu](5) [mitochondrion] => 10-Formyltetrahydrofolate-[Glu](5) [cytoplasm]. 5-glutamyl-10FTHF transport, mitochondrial, no gene assigned. mechanism is unknown IT
- 10-Formyltetrahydrofolate-[Glu](6) [mitochondrion] => 10-Formyltetrahydrofolate-[Glu](6) [cytoplasm]. 6-glutamyl-10FTHF transport, mitochondrial, no gene assigned. mechanism is unknown IT
- 10-Formyltetrahydrofolate-[Glu](7) [mitochondrion] => 10-Formyltetrahydrofolate-[Glu](7) [cytoplasm]. 7-glutamyl-10FTHF transport, mitochondrial, no gene assigned. mechanism is unknown IT
- 10-Formyltetrahydrofolate [cytoplasm] <=> 10-Formyltetrahydrofolate [mitochondrion]. 10-Formyltetrahydrofolate mitochondrial transport via diffusion, no gene assigned.
- 11-Deoxycortisol [cytoplasm] <=> 11-Deoxycortisol [mitochondrion]. 11-deoxycortisol intracellular transport, no gene assigned. unknown mechanism NJ
- 11-Deoxycorticosterone [cytoplasm] <=> 11-Deoxycorticosterone [mitochondrion]. 11-deoxycorticosterone intracellular transport, no gene assigned. unknown mechanism NJ
- 1-Alpha,25-Dihydroxyvitamin D2 [mitochondrion] <=> 1-Alpha,25-Dihydroxyvitamin D2 [cytoplasm]. 1A25HVITD2tm, no gene assigned.
- 24R,25-Dihyoxyvitamin D2 [mitochondrion] => 24R,25-Dihyoxyvitamin D2 [cytoplasm]. 24,25-Dihydroxyvitamin D2 transport from mitochondria, no gene assigned.
- (24R)-24,25-Dihydroxycalciol [mitochondrion] => (24R)-24,25-Dihydroxycalciol [cytoplasm]. 24,25-Dihydroxyvitamin D3 transport from mitochondria, no gene assigned.
- 25-Hydroxyvitamin D2 [cytoplasm] => 25-Hydroxyvitamin D2 [mitochondrion]. 25-hydroxyvitamin D2 transport in mitochondria, no gene assigned.
- Calcidiol [cytoplasm] => Calcidiol [mitochondrion]. 25-hydroxyvitamin D3 transport in mitochondria, no gene assigned.
- 2-Methyl-3-Hydroxy-Butyrate [mitochondrion] => 2-Methyl-3-Hydroxy-Butyrate [cytoplasm]. Transport of 2-Methyl-3-Hydroxy-Butyrate, Mitochondrial, no gene assigned. no evidence found for such a reaction, difussion is assumed, as detected in urine (HMDB00354).
- 2-Methyl-3-Oxo-Valerate [mitochondrion] => 2-Methyl-3-Oxo-Valerate [cytoplasm]. Transport of 2-Methyl-3-Oxo-Valerate, Mitochondrial, no gene assigned. no evidence found for such a reaction, difussion is assumed, as detected in urine (HMDB00408).
- 2-Methyl-3-Oxopropanoate [cytoplasm] => 2-Methyl-3-Oxopropanoate [mitochondrion]. Transport of 2-Methyl-3-Oxopropanoate, Mitochondrial, no gene assigned. taken from adipocyte model
- 3-(4-Hydroxyphenyl)Lactate [cytoplasm] + H+ [cytoplasm] <=> 3-(4-Hydroxyphenyl)Lactate [mitochondrion] + H+ [mitochondrion]. Transport of 3-(4-Hydroxyphenyl)Lactate, Mitochondrial, no gene assigned.
- D-3-Amino-Isobutanoate [cytoplasm] <=> D-3-Amino-Isobutanoate [mitochondrion]. Transport of 3aib D into mitochondria, no gene assigned.
- 3-Hydroxyisovaleric Acid [mitochondrion] => 3-Hydroxyisovaleric Acid [cytoplasm]. Transport of 3-Hydroxy-Isovalerate, Mitochondrial, no gene assigned. no evidence found for such reaction, but detected in blood, urine, feces, and csf (HMDB00754)
- 3-Hydroxy-2-Methylpropanoate [mitochondrion] => 3-Hydroxy-2-Methylpropanoate [cytoplasm]. Transport of 3-Hydroxy-Isobutyrate, Mitochondrial, no gene assigned. no evidence found for such a reaction, difussion is assumed, as detected in blood, csf, urine, and saliva (HMDB00023).
- 3-Hydroxypropionate [cytoplasm] <=> 3-Hydroxypropionate [mitochondrion]. Transport of 3-Hydroxypropionate, Mitochondrial, no gene assigned.
- 3-Methyl-Glutaconate [mitochondrion] => 3-Methyl-Glutaconate [cytoplasm]. Transport of 3-Methyl-Glutaconate, Mitochondrial, no gene assigned. no evidence found for such a reaction, difussion is assumed, as detected in urine (HMDB00522).
- 3-Methyl-2-Oxobutanoate [cytoplasm] + H+ [cytoplasm] => 3-Methyl-2-Oxobutanoate [mitochondrion] + H+ [mitochondrion]. 3-methyl-2-oxobutanoate mitochondrial transport via proton symport, no gene assigned.
- 3-Methyl-2-Oxopentanoate [cytoplasm] + H+ [cytoplasm] => 3-Methyl-2-Oxopentanoate [mitochondrion] + H+ [mitochondrion]. 3-Methyl-2-oxopentanoate mitochondrial transport via proton symport, no gene assigned.
- 3-Hydroxy-Glutarate [mitochondrion] => 3-Hydroxy-Glutarate [cytoplasm]. Transport of 3-Hydroxy-Glutarate, Mitochondrial, no gene assigned. no evidence found for such reaction, but detected in urine (HMDB00428)
- 4-Aminobutanoate [cytoplasm] <=> 4-Aminobutanoate [mitochondrion]. 4 aminobutanoate mitochondrial transport via diffusion, no gene assigned.
- 4-Hydroxybenzoate [mitochondrion] <=> 4-Hydroxybenzoate [cytoplasm]. 4 Hydroxybenzoate mitochondrial transport, no gene assigned. No evidence found for such reaction, so diffusion assumed.
- 4-Methyl-2-Oxopentanoate [cytoplasm] + H+ [cytoplasm] => 4-Methyl-2-Oxopentanoate [mitochondrion] + H+ [mitochondrion]. 4-methyl-2-oxopentanoate mitochondrial transport  via proton symport, no gene assigned.
- 4-Methylpentanal [cytoplasm] <=> 4-Methylpentanal [mitochondrion]. 4-methylpentanal transport (mitochondria), no gene assigned.
- 4-Hydroxy-Butyrate [mitochondrion] => 4-Hydroxy-Butyrate [cytoplasm]. Transport of 4-Hydroxy-Butyrate, Mitochondrial, no gene assigned. no evidence found for such reaction, but detected in urine (HMDB00710)
- Pentaglutamyl Folate (Thf) [mitochondrion] => Pentaglutamyl Folate (Thf) [cytoplasm]. 5-glutamyl-THF transport,m mitochondrial, no gene assigned. unknown mechanism. IT
- Hexaglutamyl Folate (Dhf) [mitochondrion] => Hexaglutamyl Folate (Dhf) [cytoplasm]. 6-glutamyl-DHF transport,m mitochondrial, no gene assigned. unknown mechanism. IT
- Hexaglutamyl Folate (Thf) [mitochondrion] => Hexaglutamyl Folate (Thf) [cytoplasm]. 6-glutamyl-THF transport,m mitochondrial, no gene assigned. unknown mechanism. IT
- Heptaglutamyl Folate (Dhf) [mitochondrion] => Heptaglutamyl Folate (Dhf) [cytoplasm]. 7-glutamyl-DHF transport,m mitochondrial, no gene assigned. unknown mechanism. IT
- Heptaglutamyl Folate (Thf) [mitochondrion] => Heptaglutamyl Folate (Thf) [cytoplasm]. 7-glutamyl-THF transport,m mitochondrial, no gene assigned. unknown mechanism. IT
- Ammonioacetone [mitochondrion] => Ammonioacetone [cytoplasm]. Aminoacetone transport (mitochondrial), no gene assigned.
- Acetaldehyde [mitochondrion] <=> Acetaldehyde [cytoplasm]. Acetaldehyde mitochondrial diffusion, no gene assigned.
- N-Acetyl-L-Glutamate [cytoplasm] <=> N-Acetyl-L-Glutamate [mitochondrion]. Transport of N-Acetyl-L-Glutamate, Mitochondrial, no gene assigned.
- Acetyl-Glycine [mitochondrion] <=> Acetyl-Glycine [cytoplasm]. Intra-Cellular Transport of Acetyl-Glycine, no gene assigned. diffusion of acetylglycine for secretion into blood
- Acetylhomoserine [mitochondrion] <=> Acetylhomoserine [cytoplasm]. Transport of Acetyl Homoserine, Intracellular, no gene assigned. no evidence for such reaction, diffusion is assumed.
- Acetyl Isoleucine (Chemspider Id: 9964364) [mitochondrion] <=> Acetyl Isoleucine (Chemspider Id: 9964364) [cytoplasm]. Transport of Acetyl Isoleucine, Intracellular, no gene assigned. no evidence for such reaction, diffusion is assumed.
- N-Acetylleucine [mitochondrion] <=> N-Acetylleucine [cytoplasm]. Transport of Acetyl Leucine, Intracellular, no gene assigned. no evidence for such reaction, diffusion is assumed.
- Acetate [cytoplasm] + H+ [cytoplasm] <=> Acetate [mitochondrion] + H+ [mitochondrion]. Acetate mitochondrial transport via proton symport, no gene assigned.
- Acetyl-Threonine [mitochondrion] <=> Acetyl-Threonine [cytoplasm]. Intra-Cellular Transport of Acetyl-Threonine, no gene assigned. diffusion of acetyl-threonine for secretion into blood
- N-Acetyl-Tyrosine [mitochondrion] => N-Acetyl-Tyrosine [cytoplasm]. Transport of N-Acetyl-Tyrosine into Cytosol, no gene assigned. N-acetyl-tyrosine is a urinary biomarker for IEMs
- Adenosine [cytoplasm] <=> Adenosine [mitochondrion]. Equilibrative nucleoside transporter, mitochondrial, encoded by SLC29A1.
- Agmatine [mitochondrion] <=> Agmatine [cytoplasm]. AGRMtm, no gene assigned. Moreover,  the  experiment  clearly  documents  that  ag-matine transport also works from inside to outside the cell. The  transport  mechanism  was  independent  of  Na+. However, from our point of view, the agmatinetransport  mechanism  in  rat  brain  may  well  correspond  toeither OCT2 or EMT
- S-Adenosyl-L-Homocysteine [mitochondrion] <=> S-Adenosyl-L-Homocysteine [cytoplasm]. AHCYStd, no gene assigned.
- Aldosterone [cytoplasm] <=> Aldosterone [mitochondrion]. Aldosterone intracellular transport, no gene assigned. specific mechanism not known NJ
- S-Adenosyl-L-Methionine [cytoplasm] <=> S-Adenosyl-L-Methionine [mitochondrion]. AMETtd, no gene assigned.
- L-Asparagine [cytoplasm] => L-Asparagine [mitochondrion]. L-asparagine transport, mitochondrial, no gene assigned.
- ADP [cytoplasm] + ATP [mitochondrion] => ADP [mitochondrion] + ATP [cytoplasm]. ADP/ATP transporter, mitochondrial (EC 3.6.3.14), encoded by SLC25A4 or SLC25A6 or SLC25A5.
- Beta-Alanine [cytoplasm] <=> Beta-Alanine [mitochondrion]. Beta-alanine transport, mitochondria, no gene assigned.
- N-Benzoylglycinate [mitochondrion] <=> N-Benzoylglycinate [cytoplasm]. Intracellular Transport for Benzoyl-Glycine, no gene assigned. No evidence found for such reaction, added for resolving deadend
- (R)-3-Hydroxybutyrate [cytoplasm] + H+ [cytoplasm] <=> (R)-3-Hydroxybutyrate [mitochondrion] + H+ [mitochondrion]. (R)-3-Hydroxybutanoate mitochondrial transport via H+ symport, no gene assigned.
- Benzoate [cytoplasm] <=> Benzoate [mitochondrion]. Intracellular Transport of Benzoate, no gene assigned. No evidence found for such reaction, added for resolving deadend
- N-Acetylmethionine [cytoplasm] <=> N-Acetylmethionine [mitochondrion]. Transport of N-Acetylmethionine, Intracellular, no gene assigned. Transport of N-acetylaspartate via murine sodium/dicarboxylate cotransporter NaDC3 and expression of this transporter and aspartoacylase II in ocular tissues in mouse. IT: I changed the intracellular transport to diffusion only as Na1[m] does not exist yet in the model
- Prostaglandin-A2 [mitochondrion] <=> Prostaglandin-A2 [cytoplasm]. Transport of Prostaglandin A2, Intracellular, no gene assigned. no evidence for such reaction,diffusion is assumed.
- Cytidine-5'-Diphosphate-Diacylglycerol [cytoplasm] <=> Cytidine-5'-Diphosphate-Diacylglycerol [mitochondrion]. Intracellular transport, no gene assigned. unknown mechanism, presumed diffusion NJ
- 3-Methylcrotonoylglycine [mitochondrion] => 3-Methylcrotonoylglycine [cytoplasm]. 3-Methyl-Crotonyl-Glycine Transport, Mitochondrial, no gene assigned.
- 3-O-Methyldopa [cytoplasm] => 3-O-Methyldopa [mitochondrion]. Transport of 3-Methoxy-Tyrosine into Mitochondrial, no gene assigned. Aromatic l-aminoacid decarboxylase (AADC) deficiency is a neurotransmitter defect leading to a combined deficiency of catecholamines and serotonin. Patients are usually detected in infancy due to developmental delay, hypotonia, and extrapyramidal movements. Diagnosis is based on an abnormal neurotransmitter metabolite profile in CSF and reduced AADC activity in plasma. An elevation of vanillactic acid (VLA) has been described as the only abnormality detected in organic acid analysis (OA) of urine. We report a patient who presented in the neonatal period with lethargy, hypotonia, metabolic acid
- Isovalerylglycine [mitochondrion] => Isovalerylglycine [cytoplasm]. Isovalerylglycine Transport, Mitochondrial, no gene assigned.
- 2-Methylbutyrylglycine [mitochondrion] => 2-Methylbutyrylglycine [cytoplasm]. 2-Methylbutyrylglycine Transport, Mitochondrial, no gene assigned. Normal human urine contains small amounts (less than 4 mg/g of creatinine) of 2-ethylhydracrylic acid, formed, we believe, by a previously undisclosed endogenous catabolic pathway for the oxidation of a newly described series of R metabolites of isoleucine. 2. Urinary excretion of 2-ethylhydracrylic acid is variably increased in defects of isoleucine oxidation at distal steps in the catabolic pathway (3-oxoacyl-CoA thiolase deficiency and methylmalonyl-CoA mutase deficiency) and is diminished when proximal steps of the oxidative pathway are blocked as in branched-chain oxo acid decarboxylase d
- Choline [cytoplasm] <=> Choline [mitochondrion]. Choline transport via diffusion (cytosol to mitochondria), no gene assigned.
- Cholesterol [endoplasmic_reticulum] <=> Cholesterol [mitochondrion]. Cholesterol intracellular transport, no gene assigned. PMID 12770731. specific mechanism not known, proton dependence for trans-mit transport has been suggested, however directionality and stoichiometry has not yet been elucidated. see PMID: 12770731 and others NJ
- Cholesterol [cytoplasm] <=> Cholesterol [mitochondrion]. Cholesterol intracellular transport, no gene assigned. PMID 12770731. specific mechanism not known, proton dependence for trans-mit transport has been suggested, however directionality and stoichiometry has not yet been elucidated. see PMID: 12770731 and others NJ
- CO2 [cytoplasm] <=> CO2 [mitochondrion]. CO2 transport  diffusion   mitochondrial, no gene assigned.
- CoA [cytoplasm] <=> CoA [mitochondrion]. COAtm, encoded by SLC25A16. TV May not a "real" transporter, use in heart mitochondria model only
- Cortisol [cytoplasm] <=> Cortisol [mitochondrion]. Cortisol intracellular transport, no gene assigned. unknown mechanism NJ
- Corticosterone [cytoplasm] <=> Corticosterone [mitochondrion]. Corticosterone intracellular transport, no gene assigned. unknown mechanism NJ
- Hydrogen Cyanide [cytoplasm] <=> Hydrogen Cyanide [mitochondrion]. Cyanide transport via diffusion (mitochondrial), no gene assigned. assumed to be readily diffusible  MM
- Cytidine [cytoplasm] <=> Cytidine [mitochondrion]. Cytidine facilated transport in mitochondria, encoded by SLC29A1.
- Deoxyadenosine Triphosphate [cytoplasm] => Deoxyadenosine Triphosphate [mitochondrion]. DATPtm, no gene assigned.
- Deoxycytidylic Acid [mitochondrion] <=> Deoxycytidylic Acid [cytoplasm]. DCMPtm, no gene assigned.
- Deoxycytidine-5'-Triphosphate [cytoplasm] => Deoxycytidine-5'-Triphosphate [mitochondrion]. DCTPtm, no gene assigned.
- All Trans Decaprenyl Diphosphate [cytoplasm] <=> All Trans Decaprenyl Diphosphate [mitochondrion]. Lipid, flip-flop intracellular transport, no gene assigned. PMID 12840657. ubiquinone precursor, transport by "diffusion" -> actually beleived to be flip-flop mechanism (PMID: 12840657). NJ

Subsystem: Transport, mitochondrial